AGORA2 Klebsiella pneumoniae UHKPC22: Glyoxylate and dicarboxylate metabolism
Organism: Klebsiella pneumoniae UHKPC22
19 reactions and 48 genes.
Reactions are grouped by the subsystem they have in other AGORA2 strains.

reaction | equation | compartment | EC | gene rule | PMID
2H3OGL: 2-Hydroxy-3-oxoadipate glyoxylate-lyase (carboxylating) | 2-Hydroxy-3-oxoadipate + Carbon dioxide <=> 2-Oxoglutarate + glyoxylate + proton | cytoplasm | - | HK38_RS16700 | -
GLXO1: Glyoxylate Oxidase | glyoxylate + Water + Nicotinamide adenine dinucleotide => 2 proton + Nicotinamide adenine dinucleotide - reduced + oxalate(2-) | cytoplasm | - | WP_004151810.1 or WP_004151779.1 or WP_004151035.1 or WP_004151568.1 or HK38_RS01715 or WP_004150814.1 or WP_004152003.1 or WP_002915818.1 or WP_002901243.1 or HK38_RS02535 or HK38_RS24785 | -
GLXS: Glyoxylate synthase, reversible | Coenzyme A + proton + L-malate <=> Acetyl-CoA + glyoxylate + Water | cytoplasm | 2.3.3.9 | 1284820.3.3465_44.peg | -
GLYCLTDx: Glycolate dehydrogenase (NAD) | glyoxylate + proton + Nicotinamide adenine dinucleotide - reduced => glycolate + Nicotinamide adenine dinucleotide | cytoplasm | 1.1.1.26 | unknown gene and WP_002901726.1 | -
GLYCLTDy: Glycolate Dehydrogenase (NADP) | glyoxylate + proton + Nicotinamide adenine dinucleotide phosphate - reduced => glycolate + Nicotinamide adenine dinucleotide phosphate | cytoplasm | 1.1.1.79 | WP_002901726.1 and unknown gene | -
DMFAH: N,N-Dimethylformamide amidohydrolase | DMF|N,N-Dimethylmethanamide|N,N-Dimethylformamide + Water <=> Dimethylamine + Formate | cytoplasm | - | HK38_RS18400 | -
FDH: Formate Dehydrogenase | Formate + Nicotinamide adenine dinucleotide => Carbon dioxide + Nicotinamide adenine dinucleotide - reduced | cytoplasm | 1.2.1.2 | HK38_RS04745 or HK38_RS04760 or HK38_RS04755 or HK38_RS04750 or HK38_RS07645 or HK38_RS19975 or HK38_RS19970 or HK38_RS19960 or HK38_RS19965 or HK38_RS19980 | -
FORAMD: formamidase | Formamide + Water => Formate + Ammonium | cytoplasm | 3.5.1.49 | - | -
GCALDD: Glycolaldehyde Dehydrogenase | glycolaldehyde + Water + Nicotinamide adenine dinucleotide => glycolate + 2 proton + Nicotinamide adenine dinucleotide - reduced | cytoplasm | 1.2.1.21 | HK38_RS09195 | -
GCALDL: Glycoaldehyde:CO2 ligase | Carbon dioxide + glycolaldehyde => proton + 3-hydroxypyruvate | cytoplasm | 4.1.1.40 | HK38_RS24675 or WP_002882947.1 or HK38_RS11110 or HK38_RS20210 or WP_004143067.1 or WP_002916291.1 or HK38_RS01960 | -
HPYRI: hydroxypyruvate isomerase | 3-hydroxypyruvate <=> 2-Hydroxy-3-oxopropanoate | cytoplasm | 5.3.1.22 | HK38_RS19835 | -
TRSAR: tartronate semialdehyde reductase irreversible | 2-Hydroxy-3-oxopropanoate + proton + Nicotinamide adenine dinucleotide - reduced => D-glycerate + Nicotinamide adenine dinucleotide | cytoplasm | - | WP_002917952.1 or HK38_RS03520 or HK38_RS03520 or WP_002917952.1 | -
GLYCK2: Glycerate Kinase | ATP + D-glycerate => D-Glycerate 2-phosphate + ADP + proton | cytoplasm | 2.7.1.165, 2.7.1.31 | HK38_RS12535 or HK38_RS00810 or WP_002907739.1 | -
TARCGLYL: (R,R)-tartrate carboxy-lyase (D-glycerate-forming) | proton + L-tartrate <=> Carbon dioxide + D-glycerate | cytoplasm | 4.1.1.73 | (HK38_RS15605 or HK38_RS18625) and (HK38_RS15605 or HK38_RS18625) | -
TRSARry: tartronate semialdehyde reductase, NADP | 2-Hydroxy-3-oxopropanoate + proton + Nicotinamide adenine dinucleotide phosphate - reduced <=> D-glycerate + Nicotinamide adenine dinucleotide phosphate | cytoplasm | 1.1.1.60 | WP_002917952.1 or HK38_RS03520 or HK38_RS03520 or WP_002917952.1 | -
LCARS: lacaldehyde reductase (S-propane-1,2-diol forming) | proton + (S)-lactaldehyde + Nicotinamide adenine dinucleotide - reduced <=> (S)-propane-1,2-diol + Nicotinamide adenine dinucleotide | cytoplasm | 1.1.1.77 | WP_004151075.1 or HK38_RS19685 or WP_002882871.1 or WP_002882871.1 or WP_004151075.1 or HK38_RS19685 | -
PGLYCP: Phosphoglycolate Phosphatase | 2-phosphonatoglycolate(3-) + Water => glycolate + hydrogenphosphate | cytoplasm | 3.1.3.18 | WP_002920257.1 or HK38_RS22265 | -
TARTRDH: tartrate dehydrogenase | Nicotinamide adenine dinucleotide + L-tartrate <=> proton + Nicotinamide adenine dinucleotide - reduced + Oxaloglycolate | cytoplasm | 1.1.1.93 | ((HK38_RS15605 or HK38_RS18625) and (HK38_RS15605 or HK38_RS18625)) or HK38_RS18625 or HK38_RS15605 or WP_002898577.1 or WP_002901724.1 | -
TARTRDH2: meso-Tartaric acid:NAD+ oxidoreductase | Nicotinamide adenine dinucleotide + meso-Tartrate <=> proton + Nicotinamide adenine dinucleotide - reduced + Oxaloglycolate | cytoplasm | 1.1.1.93 | ((HK38_RS18625 or HK38_RS15605) and (HK38_RS15605 or HK38_RS18625)) or WP_002898577.1 or WP_002901724.1 or HK38_RS18625 or HK38_RS15605 | -

Genes: HK38_RS16700, HK38_RS18400, HK38_RS04745, HK38_RS04760, HK38_RS04755, HK38_RS04750, HK38_RS07645, HK38_RS19975, HK38_RS19970, HK38_RS19960, HK38_RS19965, HK38_RS19980, HK38_RS09195, HK38_RS24675, WP_002882947.1, HK38_RS11110, HK38_RS20210, WP_004143067.1, WP_002916291.1, HK38_RS01960, WP_004151810.1, WP_004151779.1, WP_004151035.1, WP_004151568.1, HK38_RS01715, WP_004150814.1, WP_004152003.1, WP_002915818.1, WP_002901243.1, HK38_RS02535, HK38_RS24785, 1284820.3.3465_44.peg, HK38_RS12535, HK38_RS00810, WP_002907739.1, WP_002901726.1, HK38_RS19835, WP_004151075.1, HK38_RS19685, WP_002882871.1, WP_002920257.1, HK38_RS22265, HK38_RS15605, HK38_RS18625, WP_002898577.1, WP_002901724.1, WP_002917952.1, HK38_RS03520